KBase model GCF_000025845.1: One carbon pool by folate
Organism: Mycoplasma crocodyli MP145
5 reactions and 2 genes.
The model file names no subsystems; reactions are grouped by the subsystem or pathway that their identifiers have in BiGG, VMH, KEGG or MetaCyc, so a group may be only a fragment of its pathway.

1. 5,10-methylenetetrahydrofolate:NADP+ oxidoreductase (rxn00907_c0), EC 1.5.1.5
   NADP + 5-10-Methylenetetrahydrofolate <-> NADPH + 5-10-Methenyltetrahydrofolate  (cytosol)
   Genes: MCRO_RS02785

2. 5,10-Methenyltetrahydrofolate 5-hydrolase(decyclizing) (rxn01211_c0), EC 3.5.4.9
   H2O + 5-10-Methenyltetrahydrofolate <-> H+ + 10-Formyltetrahydrofolate  (cytosol)
   Genes: MCRO_RS02785

3. 5,6,7,8-Tetrahydrofolate:NADP+ oxidoreductase (rxn00686_c0), EC 1.5.1.3
   NADP + Tetrahydrofolate <-> NADPH + H+ + Dihydrofolate  (cytosol)
   Genes: MCRO_RS03815

4. Dihydrofolate:NADP+ oxidoreductase (rxn01602_c0), EC 1.5.1.3
   NADP + Dihydrofolate <-> NADPH + H+ + Folate  (cytosol)
   Genes: MCRO_RS03815

5. 5-methyltetrahydrofolate:NADP+ oxidoreductase (rxn00910_c0), EC 1.5.1.20
   NADPH + H+ + 5-10-Methylenetetrahydrofolate -> NADP + 5-Methyltetrahydrofolate  (cytosol)

Genes: MCRO_RS02785, MCRO_RS03815